Arginine and proline metabolism in an organism or community that the file does not name
Subsystem of SRR9206047.asm1 (Gibbons-Lab/2021_microbiome_course_data), a genome-scale metabolic model of an organism or community that the file does not name. It holds 30 reactions and 21 genes.
The model file names no subsystems; reactions are grouped by the subsystem or pathway that their identifiers have in BiGG, VMH, KEGG or MetaCyc, so a group may be only a fragment of its pathway.

1. 4-aminobutyrate transaminase (ABTA), EC 2.6.1.19
   4-Aminobutanoate + 2-Oxoglutarate -> L-Glutamate + Succinic semialdehyde  (cytosol)
   Genes: k141_130_12 or k141_93_1
   Rhea 23352, 23353; KEGG R01648; MetaNetX MNXR95186

2. Acetylornithine transaminase (ACOTA), EC 2.6.1.11
   N2-Acetyl-L-ornithine + 2-Oxoglutarate <-> N-Acetyl-L-glutamate 5-semialdehyde + L-Glutamate  (cytosol)
   Genes: k141_130_12 or k141_93_1
   Rhea 18049, 18050; KEGG R02283; MetaNetX MNXR95388

3. N-acetyl-g-glutamyl-phosphate reductase (AGPR), EC 1.2.1.38
   N-Acetyl-L-glutamate 5-semialdehyde + NADP+ + Phosphate <-> N-Acetyl-L-glutamyl 5-phosphate + H+ + NADPH  (cytosol)
   Genes: k141_130_13
   Rhea 21588, 21589; KEGG R03443; MetaNetX MNXR95530

4. N-acetylornithine deacetylase (NACODA)
   N-Acetyl-L-glutamate 5-semialdehyde + H2O -> Acetate + L-Glutamate 5-semialdehyde  (cytosol)
   Genes: k141_126_49
   Rhea 30503, 30504; MetaNetX MNXR101860

5. L-glutamate 5-semialdehyde dehydratase (spontaneous) (G5SADs)
   L-Glutamate 5-semialdehyde -> 1-Pyrroline-5-carboxylate + H2O + H+  (cytosol)
   Genes: none (spontaneous)
   Rhea 28234, 28235; KEGG R03314; MetaNetX MNXR99897

6. Pyrroline-5-carboxylate reductase (P5CR), EC 1.5.1.2
   1-Pyrroline-5-carboxylate + 2 H+ + NADPH -> NADP+ + L-Proline  (cytosol)
   Genes: k141_130_11 or k141_91_10
   Rhea 14109, 14110; KEGG R01251; MetaNetX MNXR102302

7. Pyrroline-5-carboxylate reductase(nadh) (P5CRx), EC 1.5.1.2, 1.5.99.8
   1-Pyrroline-5-carboxylate + 2 H+ + NADH -> NAD+ + L-Proline  (cytosol)
   Genes: k141_130_11 or k141_91_10
   Rhea 14105, 14106; KEGG R01248; MetaNetX MNXR102303

8. Ornithine transaminase (ORNTA), EC 2.6.1.13
   2-Oxoglutarate + Ornithine <-> L-Glutamate 5-semialdehyde + L-Glutamate  (cytosol)
   Genes: k141_130_12 or k141_93_1
   Rhea 25160, 25161; KEGG R00667; MetaNetX MNXR102220

9. Glutamate 5-kinase (GLU5K), EC 2.7.2.11
   ATP + L-Glutamate -> ADP + L-Glutamate 5-phosphate  (cytosol)
   Genes: k141_168_33 or k141_168_34
   Rhea 14877, 14878; KEGG R00239; MetaNetX MNXR100277

10. Glutamate-5-semialdehyde dehydrogenase (G5SD), EC 1.2.1.41
   L-Glutamate 5-phosphate + H+ + NADPH -> L-Glutamate 5-semialdehyde + NADP+ + Phosphate  (cytosol)
   Genes: k141_168_34
   Rhea 19541, 19542; KEGG R03313; MetaNetX MNXR99896

11. Glutamate 5 semialdehyde dehydrogenase (G5SD2), EC 1.2.1.41
   L-Glutamate 5-phosphate + H+ + NADH -> L-Glutamate 5-semialdehyde + NAD+ + Phosphate  (cytosol)
   Genes: k141_168_34
   MetaNetX MNXR99898

12. Acetylglutamate kinase (ACGK), EC 2.7.2.8
   N-Acetyl-L-glutamate + ATP -> N-Acetyl-L-glutamyl 5-phosphate + ADP  (cytosol)
   Genes: k141_173_23
   Rhea 14629, 14630; KEGG R02649; MetaNetX MNXR95256

13. Acetylornithine deacetylase (ACODA), EC 3.5.1.14, 3.5.1.16
   N2-Acetyl-L-ornithine + H2O -> Acetate + Ornithine  (cytosol)
   Genes: k141_126_49
   Rhea 15941, 15942; KEGG R00669; MetaNetX MNXR95377

14. Ornithine carbamoyltransferase (OCBT), EC 2.1.3.3
   Carbamoyl phosphate + Ornithine <-> L-Citrulline + H+ + Phosphate  (cytosol)
   Genes: k141_168_35
   Rhea 19513, 19514; KEGG R01398; MetaNetX MNXR102137

15. Argininosuccinate synthase (ARGSS), EC 6.3.4.5
   L-Aspartate + ATP + L-Citrulline -> AMP + N(omega)-(L-Arginino)succinate + H+ + Diphosphate  (cytosol)
   Genes: k141_130_14 or k141_168_19
   Rhea 10932, 10933; KEGG R01954; MetaNetX MNXR138060

16. Argininosuccinate lyase (ARGSL), EC 4.3.2.1
   N(omega)-(L-Arginino)succinate <-> L-Arginine + Fumarate  (cytosol)
   Genes: k141_168_19
   Rhea 24020, 24021; KEGG R01086; MetaNetX MNXR138059

17. Arginine decarboxylase (ARGDC), EC 4.1.1.19
   L-Arginine + H+ -> Agmatine + CO2  (cytosol)
   Genes: k141_173_24
   Rhea 17641, 17642; KEGG R00566; MetaNetX MNXR95940

18. L Arginine pyruvate transaminase (ARUH), EC 2.6.1.84
   L-Arginine + Pyruvate <-> 2-Oxoarginine + L-Alanine  (cytosol)
   Genes: k141_173_42
   Rhea 13833, 13834; KEGG R08197; MetaNetX MNXR96038

19. Aminopeptidase (pro-gly) (AMPTASEPG)
   H2O + L-Prolinylglycine -> Glycine + L-Proline  (cytosol)
   Genes: k141_117_12 or k141_17_41
   Rhea 28799, 28800; MetaNetX MNXR95829

20. Arginine decarboxylase (ARGDCpp), EC 4.1.1.19
   L-Arginine + H+ -> Agmatine + CO2  (periplasm)
   Genes: k141_173_24
   Rhea 17641, 17642; KEGG R00566; MetaNetX MNXR95940

21. Carbamoyl-phosphate synthase (glutamine-hydrolysing) (CBPS), EC 6.3.5.5
   2 ATP + L-Glutamine + H2O + Bicarbonate -> 2 ADP + Carbamoyl phosphate + L-Glutamate + 2 H+ + Phosphate  (cytosol)
   Genes: k141_99_21 or k141_99_22 or (k141_81_87 and k141_99_21) or (k141_99_21 and k141_99_22)
   Rhea 18633, 18634; KEGG R00575; MetaNetX MNXR96485

22. L hydroxyproline reductase  NAD (HPROa), EC 1.5.1.12, 1.5.1.2
   L 1 Pyrroline 3 hydroxy 5 carboxylate + 2 H+ + NADH -> Trans 4 Hydroxy L proline + NAD+  (cytosol)
   Genes: k141_91_10
   KEGG R03291; MetaNetX MNXR100698

23. L hydroxyproline reductase  NADP (HPROb), EC 1.5.1.12, 1.5.1.2
   L 1 Pyrroline 3 hydroxy 5 carboxylate + 2 H+ + NADPH <-> Trans 4 Hydroxy L proline + NADP+  (cytosol)
   Genes: k141_91_10
   KEGG R03293; MetaNetX MNXR100699

24. 5-methylthioribose kinase (MTRK), EC 2.7.1.100
   5-Methylthio-D-ribose + ATP -> 5-Methylthio-5-deoxy-D-ribose 1-phosphate + ADP + H+  (cytosol)
   Rhea 22312, 22313; KEGG R04143; MetaNetX MNXR101760

25. 5-methylthioribose-1-phosphate isomerase (MTRI), EC 5.3.1.23
   5-Methylthio-5-deoxy-D-ribose 1-phosphate <-> 5-Methylthio-5-deoxy-D-ribulose 1-phosphate  (cytosol)
   Rhea 19989, 19990; KEGG R04420; MetaNetX MNXR101759

26. 5-Methylthio-5-deoxy-D-ribulose 1-phosphate dehydratase (MDRPD), EC 4.2.1.109
   5-Methylthio-5-deoxy-D-ribulose 1-phosphate -> 2,3-diketo-5-methylthio-1-phosphopentane + H2O  (cytosol)
   Rhea 15549, 15550; KEGG R07392; MetaNetX MNXR125830

27. L-1-pyrroline-3-hydroxy-5-carboxylate dehydrogenase (PHCD), EC 1.2.1.88, 1.5.1.12
   L 1 Pyrroline 3 hydroxy 5 carboxylate + 2 H2O + NAD+ -> L erythro 4 Hydroxyglutamate + H+ + NADH  (cytosol)
   Rhea 31155, 31156; KEGG R04444; MetaNetX MNXR102616

28. L erythro 4 Hydroxyglutamate2 oxoglutarate aminotransferase (EHGLAT), EC 2.6.1.23
   2-Oxoglutarate + L erythro 4 Hydroxyglutamate -> 4 Hydroxy 2 oxoglutarate + L-Glutamate  (cytosol)
   Genes: k141_68_33 or k141_73_11
   MetaNetX MNXR97908

29. PY5CCR
   L 1 Pyrroline 3 hydroxy 5 carboxylate + NADH + 2 H+ -> Trans 4 Hydroxy L proline + NAD+  (cytosol)
   Genes: k141_91_10

30. PY5CCR2
   L 1 Pyrroline 3 hydroxy 5 carboxylate + NADPH + 2 H+ -> Trans 4 Hydroxy L proline + NADP+  (cytosol)
   Genes: k141_91_10